glycolysis I (from glucose 6-phosphate) in an organism or community that the file does not name
Subsystem of MAG9 (Sahak212/metabolic_models), a genome-scale metabolic model of an organism or community that the file does not name. It holds 43 reactions and 13 genes.

1. 2-phospho-D-glycerate hydro-lyase (phosphoenolpyruvate-forming), EC 4.2.1.11
   2-Phospho-D-glycerate <=> H2O + Phosphoenolpyruvate  (cytosol)
   Genes: contig_201_pilon_pilon_211132_212382 or contig_422_pilon_pilon_76864_78099

2. ATP:pyruvate 2-O-phosphotransferase, EC 2.7.1.40
   H+ + ADP + Phosphoenolpyruvate => Pyruvate + ATP  (cytosol)
   Genes: contig_201_pilon_pilon_358197_359945 or contig_422_pilon_pilon_75259_73529

3. ATP:pyruvate,water phosphotransferase, EC 2.7.9.2
   H2O + Pyruvate + ATP => Phosphate + 3 H+ + AMP + Phosphoenolpyruvate  (cytosol)

4. GTP:pyruvate 2-O-phosphotransferase, EC 2.7.1.40
   H+ + Phosphoenolpyruvate + GDP => Pyruvate + GTP  (cytosol)
   Genes: contig_201_pilon_pilon_358197_359945 or contig_422_pilon_pilon_75259_73529

5. CTP:pyruvate 2-O-phosphotransferase, EC 2.7.1.40
   H+ + Phosphoenolpyruvate + CDP => Pyruvate + CTP  (cytosol)
   Genes: contig_201_pilon_pilon_358197_359945 or contig_422_pilon_pilon_75259_73529

6. CTP:D-fructose-6-phosphate 1-phosphotransferase, EC 2.7.1.11
   CTP + D-fructose-6-phosphate => H+ + CDP + D-fructose-1,6-bisphosphate  (cytosol)
   Genes: contig_201_pilon_pilon_357229_358173 or scaffold_413_pilon_pilon_89015_90097

7. D-Fructose-1,6-bisphosphate 1-phosphohydrolase, EC 3.1.3.11
   H2O + D-fructose-1,6-bisphosphate => Phosphate + D-fructose-6-phosphate  (cytosol)
   Genes: contig_156_pilon_pilon_186683_185595

8. ATP:D-fructose-6-phosphate 1-phosphotransferase, EC 2.7.1.11
   ATP + D-fructose-6-phosphate => H+ + ADP + D-fructose-1,6-bisphosphate  (cytosol)
   Genes: contig_201_pilon_pilon_357229_358173 or scaffold_413_pilon_pilon_89015_90097

9. D-fructose-1,6-bisphosphate D-glyceraldehyde-3-phosphate-lyase (glycerone-phosphate-forming), EC 4.1.2.13, 4.1.2.7
   D-fructose-1,6-bisphosphate <=> Glycerone-phosphate + Glyceraldehyde3-phosphate  (cytosol)
   Genes: contig_64_pilon_pilon_317861_317013

10. D-glyceraldehyde-3-phosphate aldose-ketose-isomerase, EC 5.3.1.1
   Glyceraldehyde3-phosphate <=> Glycerone-phosphate  (cytosol)
   Genes: contig_201_pilon_pilon_208757_209494

11. Sedoheptulose 1,7-bisphosphate D-glyceraldehyde-3-phosphate-lyase, EC 4.1.2.13, 4.1.2.7
   Sedoheptulose 1,7-bisphosphate <=> Glycerone-phosphate + D-Erythrose4-phosphate  (cytosol)
   Genes: contig_64_pilon_pilon_317861_317013

12. D-Fructose 1-phosphate D-glyceraldehyde-3-phosphate-lyase, EC 4.1.2.13, 4.1.2.7
   D-fructose-1-phosphate <=> Glycerone-phosphate + D-Glyceraldehyde  (cytosol)
   Genes: contig_64_pilon_pilon_317861_317013

13. beta-D-fructose-1,6-bisphosphate D-glyceraldehyde-3-phosphate-lyase (glycerone-phosphate-forming), EC 4.1.2.13, 4.1.2.7
   1,6-di-O-phosphonato-beta-D-fructofuranose <=> Glycerone-phosphate + Glyceraldehyde3-phosphate  (cytosol)
   Genes: contig_64_pilon_pilon_317861_317013

14. D-Glyceraldehyde-3-phosphate:NAD+ oxidoreductase(phosphorylating), EC 1.2.1.12
   Phosphate + NAD + Glyceraldehyde3-phosphate <=> H+ + NADH + 1,3-Bisphospho-D-glycerate  (cytosol)
   Genes: contig_201_pilon_pilon_206429_207433

15. ATP:3-phospho-D-glycerate 1-phosphotransferase, EC 2.7.2.3
   ATP + 3-Phosphoglycerate <=> ADP + 1,3-Bisphospho-D-glycerate  (cytosol)
   Genes: contig_201_pilon_pilon_207457_208623

16. UTP:D-fructose-6-phosphate 1-phosphotransferase, EC 2.7.1.11
   UTP + D-fructose-6-phosphate => H+ + UDP + D-fructose-1,6-bisphosphate  (cytosol)
   Genes: contig_201_pilon_pilon_357229_358173 or scaffold_413_pilon_pilon_89015_90097

17. ITP:D-fructose-6-phosphate 1-phosphotransferase, EC 2.7.1.11
   ITP + D-fructose-6-phosphate => H+ + IDP + D-fructose-1,6-bisphosphate  (cytosol)
   Genes: contig_201_pilon_pilon_357229_358173 or scaffold_413_pilon_pilon_89015_90097

18. ITP:pyruvate 2-O-phosphotransferase, EC 2.7.1.40
   H+ + Phosphoenolpyruvate + IDP => Pyruvate + ITP  (cytosol)
   Genes: contig_201_pilon_pilon_358197_359945 or contig_422_pilon_pilon_75259_73529

19. ITP:Sedoheptulose 7-phosphate 1-phosphotransferase, EC 2.7.1.11
   ITP + Sedoheptulose7-phosphate => H+ + IDP + Sedoheptulose 1,7-bisphosphate  (cytosol)
   Genes: contig_201_pilon_pilon_357229_358173 or scaffold_413_pilon_pilon_89015_90097

20. ITP:D-Tagatose 6-phosphate 1-phosphotransferase, EC 2.7.1.11
   ITP + D-Tagatose 6-phosphate => H+ + IDP + D-Tagatose 1,6-biphosphate  (cytosol)
   Genes: contig_201_pilon_pilon_357229_358173 or scaffold_413_pilon_pilon_89015_90097

21. ITP:D-fructose-6-phosphate 1-phosphotransferase, EC 2.7.1.11
   ITP + 6-O-phosphonato-beta-D-fructofuranose => H+ + IDP + 1,6-di-O-phosphonato-beta-D-fructofuranose  (cytosol)
   Genes: contig_201_pilon_pilon_357229_358173 or scaffold_413_pilon_pilon_89015_90097

22. beta-D-Fructose 1,6-bisphosphate 1-phosphohydrolase, EC 3.1.3.11
   H2O + 1,6-di-O-phosphonato-beta-D-fructofuranose => Phosphate + 6-O-phosphonato-beta-D-fructofuranose  (cytosol)
   Genes: contig_156_pilon_pilon_186683_185595

23. CTP:D-fructose-6-phosphate 1-phosphotransferase, EC 2.7.1.11
   CTP + 6-O-phosphonato-beta-D-fructofuranose => H+ + CDP + 1,6-di-O-phosphonato-beta-D-fructofuranose  (cytosol)
   Genes: contig_201_pilon_pilon_357229_358173 or scaffold_413_pilon_pilon_89015_90097

24. Fructose-bisphosphatase, EC 3.1.3.11
   H2O + 1,6-di-O-phosphonato-beta-D-fructofuranose => Phosphate + D-fructose-6-phosphate  (cytosol)
   Genes: contig_156_pilon_pilon_186683_185595

25. D-glucose-6-phosphate aldose-ketose-isomerase, EC 5.3.1.9
   D-glucose-6-phosphate <=> D-fructose-6-phosphate  (cytosol)
   Genes: contig_201_pilon_pilon_183380_184387

26. beta-D-Glucose 6-phosphate ketol-isomerase, EC 5.3.1.9
   beta-D-Glucose 6-phosphate <=> D-fructose-6-phosphate  (cytosol)
   Genes: contig_201_pilon_pilon_183380_184387

27. UTP:D-fructose-6-phosphate 1-phosphotransferase, EC 2.7.1.11
   UTP + 6-O-phosphonato-beta-D-fructofuranose => H+ + UDP + 1,6-di-O-phosphonato-beta-D-fructofuranose  (cytosol)
   Genes: contig_201_pilon_pilon_357229_358173 or scaffold_413_pilon_pilon_89015_90097

28. alpha-D-Glucose 6-phosphate ketol-isomerase, EC 5.3.1.9
   6-O-phosphonato-alpha-D-glucopyranose <=> 6-O-phosphonato-beta-D-fructofuranose  (cytosol)
   Genes: contig_201_pilon_pilon_183380_184387

29. ATP:D-fructose-6-phosphate 1-phosphotransferase, EC 2.7.1.11
   ATP + 6-O-phosphonato-beta-D-fructofuranose => H+ + ADP + 1,6-di-O-phosphonato-beta-D-fructofuranose  (cytosol)
   Genes: contig_201_pilon_pilon_357229_358173 or scaffold_413_pilon_pilon_89015_90097

30. CTP:Sedoheptulose 7-phosphate 1-phosphotransferase, EC 2.7.1.11
   CTP + Sedoheptulose7-phosphate => H+ + CDP + Sedoheptulose 1,7-bisphosphate  (cytosol)
   Genes: contig_201_pilon_pilon_357229_358173 or scaffold_413_pilon_pilon_89015_90097

31. CTP:D-Tagatose 6-phosphate 1-phosphotransferase, EC 2.7.1.11
   CTP + D-Tagatose 6-phosphate => H+ + CDP + D-Tagatose 1,6-biphosphate  (cytosol)
   Genes: contig_201_pilon_pilon_357229_358173 or scaffold_413_pilon_pilon_89015_90097

32. UTP:pyruvate 2-O-phosphotransferase, EC 2.7.1.40
   H+ + UDP + Phosphoenolpyruvate => Pyruvate + UTP  (cytosol)
   Genes: contig_201_pilon_pilon_358197_359945 or contig_422_pilon_pilon_75259_73529

33. UTP:Sedoheptulose 7-phosphate 1-phosphotransferase, EC 2.7.1.11
   UTP + Sedoheptulose7-phosphate => H+ + UDP + Sedoheptulose 1,7-bisphosphate  (cytosol)
   Genes: contig_201_pilon_pilon_357229_358173 or scaffold_413_pilon_pilon_89015_90097

34. UTP:D-Tagatose 6-phosphate 1-phosphotransferase, EC 2.7.1.11
   UTP + D-Tagatose 6-phosphate => H+ + UDP + D-Tagatose 1,6-biphosphate  (cytosol)
   Genes: contig_201_pilon_pilon_357229_358173 or scaffold_413_pilon_pilon_89015_90097

35. dATP:pyruvate 2-O-phosphotransferase, EC 2.7.1.40
   H+ + Phosphoenolpyruvate + dADP => Pyruvate + dATP  (cytosol)
   Genes: contig_201_pilon_pilon_358197_359945 or contig_422_pilon_pilon_75259_73529

36. dGTP:pyruvate 2-O-phosphotransferase, EC 2.7.1.40
   H+ + Phosphoenolpyruvate + dGDP => Pyruvate + dGTP  (cytosol)
   Genes: contig_201_pilon_pilon_358197_359945 or contig_422_pilon_pilon_75259_73529

37. NTP:pyruvate O2-phosphotransferase, EC 2.7.1.40
   H+ + Phosphoenolpyruvate + NDP => Pyruvate + NTP  (cytosol)
   Genes: contig_201_pilon_pilon_358197_359945 or contig_422_pilon_pilon_75259_73529

38. 2,3-bisphospho-D-glycerate 2-phosphohydrolase, EC 5.4.2.11, 3.1.3.13
   H2O + DPG => Phosphate + 2 H+ + 3-Phosphoglycerate  (cytosol)

39. 2-Phospho-D-glycerate 2,3-phosphomutase, EC 5.4.2.12
   2-Phospho-D-glycerate <=> 3-Phosphoglycerate  (cytosol)
   Genes: contig_201_pilon_pilon_209530_211056

40. ATP:Sedoheptulose 7-phosphate 1-phosphotransferase, EC 2.7.1.11
   ATP + Sedoheptulose7-phosphate => H+ + ADP + Sedoheptulose 1,7-bisphosphate  (cytosol)
   Genes: contig_201_pilon_pilon_357229_358173 or scaffold_413_pilon_pilon_89015_90097

41. alpha-D-Glucose 6-phosphate ketol-isomerase, EC 5.3.1.9
   D-glucose-6-phosphate <=> beta-D-Glucose 6-phosphate  (cytosol)
   Genes: contig_201_pilon_pilon_183380_184387

42. ATP:D-tagatose-6-phosphate 1-phosphotransferase, EC 2.7.1.11
   ATP + D-Tagatose 6-phosphate => H+ + ADP + D-Tagatose 1,6-biphosphate  (cytosol)
   Genes: contig_201_pilon_pilon_357229_358173 or scaffold_413_pilon_pilon_89015_90097

43. 3-Phospho-D-erythronate hydro-lyase, EC 4.2.1.11
   3-Phospho-D-erythronate <=> H2O + Phosphoenol-4-deoxy-3-tetrulosonate  (cytosol)
   Genes: contig_201_pilon_pilon_211132_212382 or contig_422_pilon_pilon_76864_78099

Genes: contig_201_pilon_pilon_358197_359945, contig_422_pilon_pilon_75259_73529, contig_201_pilon_pilon_211132_212382, contig_422_pilon_pilon_76864_78099, contig_201_pilon_pilon_357229_358173, scaffold_413_pilon_pilon_89015_90097, contig_156_pilon_pilon_186683_185595, contig_201_pilon_pilon_183380_184387, contig_201_pilon_pilon_208757_209494, contig_201_pilon_pilon_206429_207433, contig_64_pilon_pilon_317861_317013, contig_201_pilon_pilon_207457_208623, contig_201_pilon_pilon_209530_211056